Path2Models BMID000000141535: Tetracycline biosynthesis
Organism: Sulfolobus islandicus (strain M.14.25 / Kamchatka #1)
1 reaction and 3 genes.
The model assigns no subsystems; reactions are grouped by the KEGG pathway of their KEGG reaction, so a group may be only a fragment of its pathway. Arrows are two-way because the pipeline did not curate directions.

1. Acetyl-CoA:carbon-dioxide ligase (ADP-forming), EC 6.4.1.2
   H(+) + malonyl-CoA(5-) + ADP + phosphate <=> acetyl-CoA(4-) + ATP + bicarbonate  (intracellular)
   Genes: M1425_RS01255 or M1425_RS01260 or M1425_RS01265

Genes: M1425_RS01255, M1425_RS01260, M1425_RS01265